Path2Models BMID000000140890: Inositol phosphate metabolism
Organism: Chlamydophila pneumoniae TW-183
1 reaction and 2 genes.
The model assigns no subsystems; reactions are grouped by the KEGG pathway of their KEGG reaction, so a group may be only a fragment of its pathway. Arrows are two-way because the pipeline did not curate directions.

- glycerone phosphate ⇌ D-glyceraldehyde 3-phosphate in the intracellular. D-glyceraldehyde-3-phosphate aldose-ketose-isomerase (EC 5.3.1.1), encoded by tpiA or MetaCyc_GH4N_1142_MONOMER.

Genes: tpiA, MetaCyc_GH4N_1142_MONOMER